Starch and sucrose metabolism in Staphylococcus aureus M0363
Subsystem of AGORA2 Staphylococcus aureus M0363, a genome-scale metabolic model of Staphylococcus aureus M0363, version 2.01. It holds 5 reactions and 3 genes.

1. beta-fructofuranosidase, EC 3.2.1.26
   H2O + Sucrose 6-phosphate → D-Fructose + D-Glucose 6-phosphate  (cytosol)
   MetaNetX MNXR82862

2. Alpha-Glucosidase, EC 3.2.1.20
   H2O + Maltose → 2 D-glucose  (cytosol)
   Genes: UGY_RS11075
   KEGG R00028; MetaNetX MNXR101350

3. maltose-6-phosphate hydrolase, EC 3.2.1.122
   H2O + Maltose 6-phosphate → D-Glucose 6-phosphate + D-glucose  (cytosol)
   MetaNetX MNXR93691

4. maltose O-acetyltransferase, EC 2.3.1.79
   Acetyl-CoA + Maltose ⇌ Acetyl-maltose + CoA  (cytosol)
   Genes: UGY_RS16275
   MetaNetX MNXR3392

5. trehalose-6-phosphate hydrolase, EC 3.2.1.93
   H2O + alpha,alpha-Trehalose 6-phosphate → D-Glucose 6-phosphate + D-glucose  (cytosol)
   Genes: UGY_RS05710
   MetaNetX MNXR93690